One subsystem of Roseibacterium-elongatum (paromita98/RECONSTRUCTION-OF-GENOME-SCALE-METABOLIC-MODEL), a genome-scale metabolic model of Roseicyclus elongatus: 5 reactions.

reaction | equation | compartment | EC | gene rule | PMID
Glycerone phosphate phosphohydrolase (alkaline optimum) | H2O + Glycerone-phosphate → Phosphate + Glycerone | cytosol | 3.1.3.2 | - | -
thiamin monophosphate phosphohydrolase | H2O + Thiamine phosphate → Phosphate + Thiamin | cytosol | 3.1.3.2 | - | -
4-Nitrophenyl phosphate phosphohydrolase | H2O + 4-Nitrophenyl phosphate → Phosphate + PNP | cytosol | 3.1.3.2 | - | -
2-Amino-4-hydroxy-6-(erythro-1,2,3-trihydroxypropyl) dihydropteridine triphosphate phosphohydrolase (alkaline optimum) | 3 H2O + 7,8-Dihydroneopterin 3'-triphosphate → 3 Phosphate + 2 H+ + Dihydroneopterin | cytosol | 3.1.3.2, 3.1.3.1 | - | -
alkaline phosphatase | H2O + ethylphosphate → Phosphate + Ethanol | cytosol | 3.1.3.2, 3.1.3.1 | - | -

Subsystem: diethylphosphate degradation